NP_bin_63_pep (JianfengLiu1/Biohydrogen_GEMs_iMeta): Pyruvate metabolism
Organism: an organism or community that the file does not name
4 reactions and 4 genes.
The model file names no subsystems; reactions are grouped by the subsystem or pathway that their identifiers have in BiGG, VMH, KEGG or MetaCyc, so a group may be only a fragment of its pathway.

reaction | equation | compartment | EC | gene rule | PMID
ALCD2x: Alcohol dehydrogenase (ethanol) | Ethanol + NAD+ <=> Acetaldehyde + H+ + NADH | cytosol | 1.1.1.1, 1.1.1.71 | NP_bin_63_GM001559 | -
NAabcO: Sodium transport out via ABC system | ATP [cytosol] + H2O [cytosol] + Sodium [cytosol] => ADP [cytosol] + H+ [cytosol] + Sodium [extracellular space] + Phosphate [cytosol] | several | 3.6.3.15, 3.6.3.7 | NP_bin_63_GM000183 or (NP_bin_63_GM001568 and NP_bin_63_GM001569) | -
OAADCS: Oxaloacetate decarboxylase sodium pump | H+ [cytosol] + 2 Sodium [cytosol] + Oxaloacetate [cytosol] => CO2 [cytosol] + 2 Sodium [periplasm] + Pyruvate [cytosol] | several | - | - | -
D3AIBT | D-3-Amino-isobutanoate + Pyruvate <=> 2-Methyl-3-oxopropanoate + L-Alanine | cytosol | - | - | -